Model Exported from COBRA Toolbox (cnapy-org/CNApy-projects): Purine and Pyrimidine Biosynthesis
Organism: Escherichia coli str. K-12 substr. MG1655
24 reactions and 21 genes.
The model file names no subsystems; reactions are grouped by the subsystem or pathway that their identifiers have in BiGG, VMH, KEGG or MetaCyc, so a group may be only a fragment of its pathway.

1. Dihydroorotase, EC 3.5.2.3
   (S)-Dihydroorotate + H2O ⇌ H+ + N-Carbamoyl-L-aspartate  (cytoplasm)
   Genes: pyrC [b1062]

2. Orotidine-5'-phosphate decarboxylase, EC 4.1.1.23
   H+ + Orotidine 5'-phosphate → UMP + CO2  (cytoplasm)
   Genes: pyrF [b1281]

3. Dihydroorotic acid (menaquinone-8)
   (S)-Dihydroorotate + Menaquinone 8 → Menaquinol 8 + Orotate  (cytoplasm)
   Genes: pyrD [b0945]

4. Orotate phosphoribosyltransferase, EC 2.4.2.10
   Orotidine 5'-phosphate + Diphosphate ⇌ 5-Phospho-alpha-D-ribose 1-diphosphate + Orotate  (cytoplasm)
   Genes: pyrE [b3642]

5. Glutamine phosphoribosyldiphosphate amidotransferase, EC 2.4.2.14
   L-Glutamine + H2O + 5-Phospho-alpha-D-ribose 1-diphosphate → Diphosphate + L-Glutamate + 5-Phospho-beta-D-ribosylamine  (cytoplasm)
   Genes: purF [b2312]

6. Phosphoribosylglycinamide synthase, EC 6.3.4.13
   ATP + Glycine + 5-Phospho-beta-D-ribosylamine ⇌ H+ + ADP + Phosphate + N1-(5-Phospho-D-ribosyl)glycinamide  (cytoplasm)
   Genes: purD [b4005]

7. GAR transformylase-T, EC 2.1.2.-
   ATP + Formate + N1-(5-Phospho-D-ribosyl)glycinamide → H+ + ADP + Phosphate + N2-Formyl-N1-(5-phospho-D-ribosyl)glycinamide  (cytoplasm)
   Genes: purT [b1849]

8. Phosphoribosylglycinamide formyltransferase, EC 2.1.2.2
   10-Formyltetrahydrofolate + N1-(5-Phospho-D-ribosyl)glycinamide ⇌ H+ + 5,6,7,8-Tetrahydrofolate + N2-Formyl-N1-(5-phospho-D-ribosyl)glycinamide  (cytoplasm)
   Genes: purN [b2500]

9. Phosphoribosylformylglycinamidine synthase, EC 6.3.5.3
   ATP + L-Glutamine + H2O + N2-Formyl-N1-(5-phospho-D-ribosyl)glycinamide → 2-(Formamido)-N1-(5-phospho-D-ribosyl)acetamidine + H+ + ADP + Phosphate + L-Glutamate  (cytoplasm)
   Genes: purL [b2557]

10. Phosphoribosylaminoimidazole synthase, EC 6.3.3.1
   2-(Formamido)-N1-(5-phospho-D-ribosyl)acetamidine + ATP → 2 H+ + ADP + 5-amino-1-(5-phospho-D-ribosyl)imidazole + Phosphate  (cytoplasm)
   Genes: purM [b2499]

11. Phosphoribosylaminoimidazole carboxylase, EC 6.3.4.18
   5-amino-1-(5-phospho-D-ribosyl)imidazole + ATP + Bicarbonate → H+ + ADP + Phosphate + 5-phosphoribosyl-5-carboxyaminoimidazole  (cytoplasm)
   Genes: purK [b0522]

12. Phosphoribosylaminoimidazole carboxylase (mutase rxn), EC 5.4.99.18
   5-amino-1-(5-phospho-D-ribosyl)imidazole-4-carboxylate ⇌ 5-phosphoribosyl-5-carboxyaminoimidazole  (cytoplasm)
   Genes: purE [b0523]

13. Phosphoribosylaminoimidazolecarboxamide formyltransferase, EC 2.1.2.3
   10-Formyltetrahydrofolate + 5-Amino-1-(5-Phospho-D-ribosyl)imidazole-4-carboxamide ⇌ 5,6,7,8-Tetrahydrofolate + 5-Formamido-1-(5-phospho-D-ribosyl)imidazole-4-carboxamide  (cytoplasm)
   Genes: purH [b4006]

14. IMP cyclohydrolase, EC 2.1.2.3, 3.5.4.10
   IMP + H2O ⇌ 5-Formamido-1-(5-phospho-D-ribosyl)imidazole-4-carboxamide  (cytoplasm)
   Genes: purH [b4006]

15. IMP dehydrogenase, EC 1.1.1.205
   IMP + NAD+ + H2O → H+ + Xanthosine 5'-phosphate + NADH  (cytoplasm)
   Genes: guaB [b2508]

16. GMP synthase, EC 6.3.5.2
   Ammonium + ATP + Xanthosine 5'-phosphate → 2 H+ + Diphosphate + GMP + AMP  (cytoplasm)
   Genes: guaA [b2507]

17. Dihydoorotic acid dehydrogenase (quinone8)
   (S)-Dihydroorotate + Ubiquinone-8 → Ubiquinol-8 + Orotate  (cytoplasm)
   Genes: pyrD [b0945]

18. CTP synthase (glutamine), EC 6.3.4.2
   ATP + UTP + L-Glutamine + H2O → 2 H+ + CTP + ADP + Phosphate + L-Glutamate  (cytoplasm)
   Genes: pyrG [b2780]

19. Adenylosuccinate synthase, EC 6.3.4.4
   L-Aspartate + IMP + GTP → 2 H+ + Phosphate + GDP + N6-(1,2-Dicarboxyethyl)-AMP  (cytoplasm)
   Genes: purA [b4177]

20. Adenylsuccinate lyase, EC 4.3.2.2
   N6-(1,2-Dicarboxyethyl)-AMP ⇌ Fumarate + AMP  (cytoplasm)
   Genes: purB [b1131]

21. Adenylosuccinate lyase, EC 4.3.2.2
   (S)-2-[5-Amino-1-(5-phospho-D-ribosyl)imidazole-4-carboxamido]succinate ⇌ 5-Amino-1-(5-Phospho-D-ribosyl)imidazole-4-carboxamide + Fumarate  (cytoplasm)
   Genes: purB [b1131]

22. Fumarate dependent DHORD, EC 1.3.98.1
   (S)-Dihydroorotate + Fumarate → Orotate + Succinate  (cytoplasm)

23. Aspartate carbamoyltransferase, EC 2.1.3.2
   L-Aspartate + Carbamoyl phosphate → H+ + Phosphate + N-Carbamoyl-L-aspartate  (cytoplasm)
   Genes: (pyrI [b4244] and pyrB [b4245]) or pyrB [b4245]

24. Phosphoribosylaminoimidazolesuccinocarboxamide synthase, EC 6.3.2.6
   L-Aspartate + 5-amino-1-(5-phospho-D-ribosyl)imidazole-4-carboxylate + ATP → H+ + ADP + Phosphate + (S)-2-[5-Amino-1-(5-phospho-D-ribosyl)imidazole-4-carboxamido]succinate  (cytoplasm)
   Genes: purC [b2476]